One subsystem of Lactobacillus reuteri strain 121 (Tjmoutinho/Lactobacillus), a genome-scale metabolic model of Limosilactobacillus reuteri: 7 reactions and 4 genes.
The model file names no subsystems; reactions are grouped by the subsystem or pathway that their identifiers have in BiGG, VMH, KEGG or MetaCyc, so a group may be only a fragment of its pathway.

- H2O + N-acetyl-LL-2,6-diaminopimelate <=> Acetate + LL-2,6-Diaminopimelate in the cytosol. N6-Acetyl-LL-2,6-diaminoheptanedioate amidohydrolase (EC 3.5.1.47), encoded by 1598_._276_._peg_._934.
- LL-2,6-Diaminopimelate <=> meso-2,6-Diaminopimelate in the cytosol. LL-2,6-Diaminoheptanedioate 2-epimerase (EC 5.1.1.7), encoded by 1598_._276_._peg_._938.
- H+ + meso-2,6-Diaminopimelate <=> CO2 + L-Lysine in the cytosol. meso-2,6-diaminoheptanedioate carboxy-lyase (L-lysine-forming) (EC 4.1.1.20), encoded by 1598_._276_._peg_._936.
- ATP + meso-2,6-Diaminopimelate + UDP-N-acetylmuramoyl-L-alanyl-D-glutamate => ADP + Phosphate + H+ + UDP-N-acetylmuramoyl-L-alanyl-D-gamma-glutamyl-meso-2-6-diaminopimelate in the cytosol. UDP-N-acetylmuramoyl-L-alanyl-D-glutamate:(L)-meso-2,6-diaminoheptanedioate gamma-ligase (ADP-forming) (EC 6.3.2.13), no gene assigned.
- ATP + Ala-Ala + UDP-N-acetylmuramoyl-L-alanyl-D-gamma-glutamyl-meso-2-6-diaminopimelate => ADP + Phosphate + H+ + UDP-N-acetylmuramoyl-L-alanyl-D-glutamyl-6-carboxy-L-lysyl-D-alanyl- D-alanine in the cytosol. UDP-N-acetylmuramoyl-L-alanyl-D-glutamyl-meso-2,6-diaminoheptanedioate:D-alanyl-D-alanine ligase(ADP-forming) (EC 6.3.2.10, 6.3.2.15), no gene assigned.
- L-2-Amino-6-oxopimelate => H2O + H+ + tetrahydrodipicolinate in the cytosol. rxn03012 (EC 3.5.99.-), no gene assigned.
- H2O + Acetyl-CoA + tetrahydrodipicolinate <=> CoA + L-2-Acetamido-6-oxopimelate in the cytosol. Acetyl-CoA:L-2,3,4,5-tetrahydrodipicolinate N2-acetyltransferase (EC 2.3.1.89), encoded by 1598_._276_._peg_._935.

Genes: 1598_._276_._peg_._935, 1598_._276_._peg_._938, 1598_._276_._peg_._934, 1598_._276_._peg_._936

Subsystem: Lysine biosynthesis